DP (cumbof/muODE): bacterial bioluminescence
Organism: an organism or community that the file does not name
5 reactions and 3 genes.

1. Dodecanoyl-[acyl-carrier-protein] hydrolase, EC 3.1.2.21
   H2O + Dodecanoyl-ACP => H+ + ACP + ddca  (cytosol)
   Genes: DS996359_1_105 or DS996359_1_125 or DS996359_1_515
   KEGG R04014; MetaNetX MNXR108591

2. fatty-acyl-ACP hydrolase, EC 3.1.2.14
   H2O + Decanoyl-ACP => H+ + ACP + Decanoate  (cytosol)
   KEGG R08158; MetaNetX MNXR111735

3. fatty-acyl-ACP hydrolase, EC 3.1.2.14
   H2O + Myristoyl-ACP => H+ + ACP + Myristic acid  (cytosol)
   KEGG R08159; MetaNetX MNXR111736

4. fatty-acyl-ACP hydrolase, EC 3.1.2.14
   H2O + Octanoyl-ACP => H+ + ACP + octanoate  (cytosol)
   KEGG R08157; MetaNetX MNXR111734

5. fatty-acyl-ACP hydrolase, EC 3.1.2.14
   H2O + Octadecanoyl-ACP => H+ + ACP + ocdca  (cytosol)